One subsystem of AGORA2 Lactococcus garvieae UNIUD074, a genome-scale metabolic model of Lactococcus garvieae UNIUD074, version 2.01: 13 reactions and 22 genes.
Reactions are grouped by the subsystem they have in other AGORA2 strains.

- cellobiose + H2O → 2 D-glucose in the cytoplasm. 1,4-beta-D-Glucan glucohydrolase (EC 3.2.1.21), encoded by GEQ_RS0105190 or GEQ_RS0104535 or GEQ_RS0108915.
- 2 D-Glucose 1-phosphate + H+ ⇌ Alpha-D-Glucose 1,6-bisphosphate + D-glucose in the cytoplasm. D Glucose 1 phosphate D glucose 1 phosphate 6 phosphotransferase, encoded by WP_019299496.1.
- H2O + alpha-Methyl-D-glucoside ⇌ D-glucose + methanol in the cytoplasm. beta-glucosidase (methyl-alpha-D-glucoside) (EC 3.2.1.21), encoded by GEQ_RS0105190 or GEQ_RS0104535 or GEQ_RS0108915.
- H2O + beta-Methylglucoside ⇌ D-glucose + methanol in the cytoplasm. beta-glucosidase (EC 3.2.1.21), encoded by GEQ_RS0104535 or GEQ_RS0105190 or GEQ_RS0108915.
- Maltose + phosphate ⇌ beta D-Glucose 1-phosphate + D-glucose in the cytoplasm. Maltose phosphorylase (EC 2.4.1.8), encoded by (GEQ_RS0111075 or WP_019299845.1) and GEQ_RS0111075.
- phosphate + Trehalose ⇌ beta D-Glucose 1-phosphate + D-glucose in the cytoplasm. alpha,alpha-Trehalose:orthophosphate beta-D-glucosyltransferase (EC 2.4.1.64), encoded by GEQ_RS0111075 and (WP_019299845.1 or GEQ_RS0111075).
- 2 Sucrose ⇌ 1F-beta-D-Fructosylsucrose + D-glucose in the cytoplasm. Sucrose:sucrose 1F-beta-D-fructosyltransferase, encoded by WP_004257855.1 or GEQ_RS0104615.
- ADP alpha-D-glucoside(2-) → ADP + Glycogen + H+ in the cytoplasm. glycogen synthase (ADPGlc) (EC 2.4.1.21), encoded by GEQ_RS0107600.
- Glycogen + phosphate → D-Glucose 1-phosphate in the cytoplasm. glycogen phosphorylase, encoded by GEQ_RS0107595.
- 3-Phospho-D-glyceroyl phosphate + D-Glucose 1-phosphate → 3-Phospho-D-glycerate + Alpha-D-Glucose 1,6-bisphosphate in the cytoplasm. 3 phospho D glyceroyl phosphate alpha D glucose 1 phosphate 6 phosphotransferase, encoded by GEQ_RS0100595.
- H2O + Maltose → 2 D-glucose in the cytoplasm. Alpha-Glucosidase (EC 3.2.1.20), encoded by WP_029345233.1 or GEQ_RS0111070 or WP_019299844.1 or GEQ_RS0104525 or WP_019299294.1 or WP_004257902.1 or WP_019298878.1 or GEQ_RS0105175.
- Acetyl-CoA + Maltose ⇌ Acetyl-maltose + CoA in the cytoplasm. maltose O-acetyltransferase (EC 2.3.1.79), encoded by WP_003133963.1 or GEQ_RS0103180.
- H2O + alpha,alpha-Trehalose 6-phosphate → D-Glucose 6-phosphate + D-glucose in the cytoplasm. trehalose-6-phosphate hydrolase (EC 3.2.1.93), encoded by GEQ_RS0106325.

Subsystem: Starch and sucrose metabolism